Cardiolipin Biosynthesis CL(11:0/a-17:0/a-25:0/a-25:0) (SMP0186514)

Organism: Homo sapiens
Category: Metabolite Pathway / Metabolic

Description:
Cardiolipin (CL) is an important component of the inner mitochondrial membrane where it constitutes about 20% of the total lipid composition. It is essential for the optimal function of numerous enzymes that are involved in mitochondrial energy metabolism (Wikipedia). Cardiolipin biosynthesis occurs mainly in the mitochondria, but there also exists an alternative synthesis route for CDP-diacylglycerol that takes place in the endoplasmic reticulum. This second route may supplement this pathway. All membrane-localized enzymes are coloured dark green in the image. First, dihydroxyacetone phosphate (or glycerone phosphate) from glycolysis is used by the cytosolic enzyme glycerol-3-phosphate dehydrogenase [NAD(+)] to synthesize sn-glycerol 3-phosphate. Second, the mitochondrial outer membrane enzyme glycerol-3-phosphate acyltransferase esterifies an acyl-group to the sn-1 position of sn-glycerol 3-phosphate to form 1-acyl-sn-glycerol 3-phosphate (lysophosphatidic acid or LPA). Third, the enzyme 1-acyl-sn-glycerol-3-phosphate acyltransferase converts LPA into phosphatidic acid (PA or 1,2-diacyl-sn-glycerol 3-phosphate) by esterifying an acyl-group to the sn-2 position of the glycerol backbone. PA is then transferred to the inner mitochondrial membrane to continue cardiolipin synthesis. Fourth, magnesium-dependent phosphatidate cytidylyltransferase catalyzes the conversion of PA into CDP-diacylglycerol. Fifth, CDP-diacylglycerol--glycerol-3-phosphate 3-phosphatidyltransferase synthesizes phosphatidylglycerophosphate (PGP). Sixth, phosphatidylglycerophosphatase and protein-tyrosine phosphatase dephosphorylates PGP to form phosphatidylglycerol (PG). Last, cardiolipin synthase catalyzes the synthesis of cardiolipin by transferring a phosphatidyl group from a second CDP-diacylglycerol to PG. It requires a divalent metal cation cofactor.

Reactions among these elements:
1. Dihydroxyacetone phosphate + NADH => Glycerol 3-phosphate + NAD; catalysed by Glycerol-3-phosphate dehydrogenase [NAD(+)], cytoplasmic (GPD1)

Proteins:
Glycerol-3-phosphate dehydrogenase [NAD(+)], cytoplasmic (GPD1, P21695); 1-Acyl-sn-glycerol-3-phosphate acyltransferase epsilon (AGPAT5, Q9NUQ2); Phosphatidate cytidylyltransferase 2 (CDS2, O95674); CDP-diacylglycerol--glycerol-3-phosphate 3-phosphatidyltransferase, mitochondrial (PGS1, Q32NB8); Phosphatidylglycerophosphatase and protein-tyrosine phosphatase 1 (PTPMT1, Q8WUK0); Cardiolipin synthase (CRLS1, Q9UJA2); Glycerol-3-phosphate acyltransferase

Genes in the diagram:
GPAM

Metabolites:
Anteisoheptadecanoyl-CoA; CDP-DG(a-25:0/a-25:0); Coenzyme A; Cytidine monophosphate; Cytidine triphosphate; Dihydroxyacetone phosphate; Glycerol 3-phosphate; Hydrogen Ion; NAD; NADH; PG(16:0/16:0); Phosphate; Pyrophosphate; Undecanoyl-CoA; Water

References:
PMID 16678169, PMID 21173190, PMID 22409430, PMID 16460752, PMID 24549054, PMID 7772607, PMID 14702039, PMID 17974005